One subsystem of Gut microbiome atlas model msp_0050, a genome-scale metabolic model of Anaerobutyricum hallii (metagenomic species pangenome msp_0050): 8 reactions.
The model file names no subsystems; reactions are grouped by the subsystem or pathway that their identifiers have in BiGG, VMH, KEGG or MetaCyc, so a group may be only a fragment of its pathway.

1. Benzoyl phosphate phosphohydrolase, EC 3.6.1.7
   H2O + Benzoyl phosphate => Phosphate + 2 H+ + Benzoate  (cytosol)

2. Nitrile aminohydrolase, EC 3.5.5.1
   2 H2O + Cyanobenzene <=> NH3 + Benzoate  (cytosol)

3. 4-Nitrophenyl phosphate phosphohydrolase, EC 3.1.3.1, 3.1.3.2, 3.1.3.41
   H2O + 4-Nitrophenyl phosphate => Phosphate + H+ + PNP  (cytosol)

4. anthranilyl-CoA,NADH:oxygen oxidoreductase (de-aromatizing), EC 1.14.13.40
   2 NADH + O2 + 2 H+ + Anthranilyl-CoA => H2O + 2 NAD + 2-Amino-5-oxo-cyclohex-1-enecarboxy-CoA  (cytosol)

5. anthranilyl-CoA,NADH:oxygen oxidoreductase (de-aromatizing), EC 1.14.13.40
   2 NADPH + O2 + 2 H+ + Anthranilyl-CoA => H2O + 2 NADP + 2-Amino-5-oxo-cyclohex-1-enecarboxy-CoA  (cytosol)

6. NADPH:p-benzoquinone oxidoreductase, EC 1.6.5.6, 1.6.5.2
   NADPH + H+ + Chinone => NADP + Quinol  (cytosol)

7. Acylamide aminohydrolase, EC 3.5.1.4
   H2O + Benzamide => NH3 + Benzoate  (cytosol)

8. 3-hydroxy-5-oxohexanoyl-CoA:acetate CoA-transferase, EC 2.8.3.8
   Acetyl-CoA + 3-Hydroxy-5-oxohexanoate <=> Acetate + 3-Hydroxy-5-oxohexanoyl-CoA  (cytosol)

Subsystem: Aminobenzoate degradation